Cardiolipin Biosynthesis CL(i-12:0/a-13:0/a-15:0/i-13:0)[rac] (SMP0356578)

Organism: Homo sapiens
Category: Metabolite Pathway / Metabolic

Summary:
Cardiolipin (CL) is an important component of the inner mitochondrial membrane where it constitutes about 20% of the total lipid composition. It is essential for the optimal function of numerous enzymes that are involved in mitochondrial energy metabolism (Wikipedia). Cardiolipin biosynthesis occurs mainly in the mitochondria, but there also exists an alternative synthesis route for CDP-diacylglycerol that takes place in the endoplasmic reticulum. This second route may supplement this pathway. All membrane-localized enzymes are coloured dark green in the image. First, dihydroxyacetone phosphate (or glycerone phosphate) from glycolysis is used by the cytosolic enzyme glycerol-3-phosphate dehydrogenase [NAD(+)] to synthesize sn-glycerol 3-phosphate. Second, the mitochondrial outer membrane enzyme glycerol-3-phosphate acyltransferase esterifies an acyl-group to the sn-1 position of sn-glycerol 3-phosphate to form 1-acyl-sn-glycerol 3-phosphate (lysophosphatidic acid or LPA). Third, the enzyme 1-acyl-sn-glycerol-3-phosphate acyltransferase converts LPA into phosphatidic acid (PA or 1,2-diacyl-sn-glycerol 3-phosphate) by esterifying an acyl-group to the sn-2 position of the glycerol backbone. PA is then transferred to the inner mitochondrial membrane to continue cardiolipin synthesis. Fourth, magnesium-dependent phosphatidate cytidylyltransferase catalyzes the conversion of PA into CDP-diacylglycerol. Fifth, CDP-diacylglycerol--glycerol-3-phosphate 3-phosphatidyltransferase synthesizes phosphatidylglycerophosphate (PGP). Sixth, phosphatidylglycerophosphatase and protein-tyrosine phosphatase dephosphorylates PGP to form phosphatidylglycerol (PG). Last, cardiolipin synthase catalyzes the synthesis of cardiolipin by transferring a phosphatidyl group from a second CDP-diacylglycerol to PG. It requires a divalent metal cation cofactor.

Reactions among these elements:
1. Dihydroxyacetone phosphate + NADH => Glycerol 3-phosphate + NAD; catalysed by Glycerol-3-phosphate dehydrogenase [NAD(+)], cytoplasmic (GPD1)
2. Isododecanoyl-CoA + Glycerol 3-phosphate => Coenzyme A + LysoPA(i-12:0/0:0); catalysed by Glycerol-3-phosphate acyltransferase (GPAM)
3. LysoPA(i-12:0/0:0) + Anteisotridecanoyl-CoA => PA(i-12:0/a-13:0) + Coenzyme A; catalysed by 1-Acyl-sn-glycerol-3-phosphate acyltransferase epsilon (AGPAT5)
4. Cytidine triphosphate + PA(i-12:0/a-13:0) => Pyrophosphate + CDP-DG(i-12:0/a-13:0); catalysed by Phosphatidate cytidylyltransferase 2 (CDS2)
5. CDP-DG(i-12:0/a-13:0) + Glycerol 3-phosphate => PGP(i-12:0/a-13:0) + Cytidine monophosphate; catalysed by CDP-diacylglycerol--glycerol-3-phosphate 3-phosphatidyltransferase, mitochondrial (PGS1)

Proteins:
Glycerol-3-phosphate dehydrogenase [NAD(+)], cytoplasmic (GPD1, P21695); 1-Acyl-sn-glycerol-3-phosphate acyltransferase epsilon (AGPAT5, Q9NUQ2); Phosphatidate cytidylyltransferase 2 (CDS2, O95674); CDP-diacylglycerol--glycerol-3-phosphate 3-phosphatidyltransferase, mitochondrial (PGS1, Q32NB8); Phosphatidylglycerophosphatase and protein-tyrosine phosphatase 1 (PTPMT1, Q8WUK0); Cardiolipin synthase (CRLS1, Q9UJA2); Glycerol-3-phosphate acyltransferase

Genes in the diagram:
GPAM

Metabolites:
Anteisotridecanoyl-CoA; CDP-DG(a-15:0/i-13:0); CDP-DG(i-12:0/a-13:0); Coenzyme A; Cytidine monophosphate; Cytidine triphosphate; Dihydroxyacetone phosphate; Glycerol 3-phosphate; Hydrogen Ion; Isododecanoyl-CoA; LysoPA(i-12:0/0:0); NAD; NADH; PA(i-12:0/a-13:0); PG(16:0/16:0); PGP(i-12:0/a-13:0); Phosphate; Pyrophosphate; Water

References:
PMID 16678169, PMID 21173190, PMID 22409430, PMID 16460752, PMID 24549054, PMID 7772607, PMID 14702039, PMID 17974005